E. coli iJR904 (bioasp/meneco-pp): Cell Envelope Biosynthesis
Organism: an organism or community that the file does not name
106 reactions.
The model file names no subsystems; reactions are grouped by the subsystem or pathway that their identifiers have in BiGG, VMH, KEGG or MetaCyc, so a group may be only a fragment of its pathway.

- (R)-3-hydroxy-cis-vacc-11-enoyl-[acyl-carrier protein] => H2O + Trans-3-cis-11-vacceoyl-[acyl-carrier protein] in the cytosol. 3-hydroxyacyl-[acyl-carrier-protein] dehydratase (n-C18:1) (EC 4.2.1.61), no gene assigned.
- H+ + NADH + Trans-3-cis-11-vacceoyl-[acyl-carrier protein] => Cis-octadec-11-enoyl-[acyl-carrier protein] (n-C18:1) + NAD+ in the cytosol. Enoyl-[acyl-carrier-protein] reductase (NADH) (n-C18:1) (EC 1.3.1.9), no gene assigned.
- 3-oxo-cis-dodec-5-enoyl-[acyl-carrier protein] + H+ + NADPH => NADP+ + (R)-3-hydroxy-cis-dodec-5-enoyl-[acyl-carrier protein] in the cytosol. 3-oxoacyl-[acyl-carrier-protein] reductase (n-C12:1) (EC 1.1.1.100), no gene assigned.
- (R)-3-hydroxy-cis-dodec-5-enoyl-[acyl-carrier protein] => Trans-3-cis-5-dodecenoyl-[acyl-carrier protein] + H2O in the cytosol. 3-hydroxyacyl-[acyl-carrier-protein] dehydratase (n-C12:1) (EC 4.2.1.61), no gene assigned.
- H+ + NADH + Trans-3-cis-5-dodecenoyl-[acyl-carrier protein] => Cis-dodec-5-enoyl-[acyl-carrier protein] (n-C12:1) + NAD+ in the cytosol. Enoyl-[acyl-carrier-protein] reductase (NADH) (n-C12:1) (EC 1.3.1.9), no gene assigned.
- Cis-dodec-5-enoyl-[acyl-carrier protein] (n-C12:1) + H+ + Malonyl-[acyl-carrier protein] => CO2 + 3-oxo-cis-myristol-7-eoyl-[acyl-carrier protein] + ACP in the cytosol. 3-oxoacyl-[acyl-carrier-protein] synthase (n-C14:1) (EC 2.3.1.41), no gene assigned.
- 3-oxo-cis-myristol-7-eoyl-[acyl-carrier protein] + H+ + NADPH => NADP+ + (R)-3-hydroxy-cis-myristol-7-eoyl-[acyl-carrier protein] in the cytosol. 3-oxoacyl-[acyl-carrier-protein] reductase (n-C14:1) (EC 1.1.1.100), no gene assigned.
- (R)-3-hydroxy-cis-myristol-7-eoyl-[acyl-carrier protein] => H2O + Trans-3-cis-7-myristoleoyl-[acyl-carrier protein] in the cytosol. 3-hydroxyacyl-[acyl-carrier-protein] dehydratase (n-C14:1) (EC 4.2.1.61), no gene assigned.
- H+ + NADH + Trans-3-cis-7-myristoleoyl-[acyl-carrier protein] => Cis-tetradec-7-enoyl-[acyl-carrier protein] (n-C14:1) + NAD+ in the cytosol. Enoyl-[acyl-carrier-protein] reductase (NADH) (n-C14:1) (EC 1.3.1.9), no gene assigned.
- H+ + Malonyl-[acyl-carrier protein] + Cis-tetradec-7-enoyl-[acyl-carrier protein] (n-C14:1) => CO2 + 3-oxo-cis-palm-9-eoyl-[acyl-carrier protein] + ACP in the cytosol. 3-oxoacyl-[acyl-carrier-protein] synthase (n-C16:1) (EC 2.3.1.41), no gene assigned.
- 3-oxo-cis-palm-9-eoyl-[acyl-carrier protein] + H+ + NADPH => NADP+ + (R)-3-hydroxy-cis-palm-9-eoyl-[acyl-carrier protein] in the cytosol. 3-oxoacyl-[acyl-carrier-protein] reductase (n-C16:1) (EC 1.1.1.100), no gene assigned.
- ACP + ATP C10H12N5O13P3 + Tetradecanoate (n-C14:0) => Diphosphate + Myristoyl-ACP (n-C14:0ACP) + AMP C10H12N5O7P in the cytosol. Acyl-[acyl-carrier-protein] synthetase (n-C14:0) (EC 6.2.1.20), no gene assigned.
- H+ + Malonyl-[acyl-carrier protein] + Myristoyl-ACP (n-C14:0ACP) => CO2 + ACP + 3-Oxohexadecanoyl-[acyl-carrier protein] in the cytosol. 3-oxoacyl-[acyl-carrier-protein] synthase (n-C16:0) (EC 2.3.1.86), no gene assigned.
- 3-Oxohexadecanoyl-[acyl-carrier protein] + H+ + NADPH <=> R-3-hydroxypalmitoyl-[acyl-carrier protein] + NADP+ in the cytosol. 3-oxoacyl-[acyl-carrier-protein] reductase (n-C16:0) (EC 1.1.1.100, 2.3.1.-, 2.3.1.85), no gene assigned.
- R-3-hydroxypalmitoyl-[acyl-carrier protein] => H2O + Trans-Hexadec-2-enoyl-[acyl-carrier protein] in the cytosol. 3-hydroxyacyl-[acyl-carrier-protein] dehydratase (n-C16:0) (EC 2.3.1.-, 2.3.1.85, 2.3.1.86), no gene assigned.
- H+ + NADH + Trans-Hexadec-2-enoyl-[acyl-carrier protein] => Palmitoyl-ACP (n-C16:0ACP) + NAD+ in the cytosol. Enoyl-[acyl-carrier-protein] reductase (NADH) (n-C16:0) (EC 1.3.1.9), no gene assigned.
- H+ + Malonyl-[acyl-carrier protein] + Palmitoyl-ACP (n-C16:0ACP) => CO2 + 3-Oxooctadecanoyl-[acyl-carrier protein] + ACP in the cytosol. 3-oxoacyl-[acyl-carrier-protein] synthase (n-C18:0) (EC 2.3.1.41), no gene assigned.
- 3-Oxooctadecanoyl-[acyl-carrier protein] + H+ + NADPH <=> (R)-3-Hydroxyoctadecanoyl-[acyl-carrier protein] + NADP+ in the cytosol. 3-oxoacyl-[acyl-carrier-protein] reductase (n-C18:0) (EC 1.1.1.100), no gene assigned.
- (R)-3-Hydroxyoctadecanoyl-[acyl-carrier protein] => Trans-octadec-2-enoyl-[acyl-carrier protein] + H2O in the cytosol. 3-hydroxyacyl-[acyl-carrier-protein] dehydratase (n-C18:0) (EC 2.3.1.-, 4.2.1.-, 4.2.1.61), no gene assigned.
- H+ + NADH + Trans-octadec-2-enoyl-[acyl-carrier protein] => NAD+ + Octadecanoyl-ACP (n-C18:0ACP) in the cytosol. Enoyl-[acyl-carrier-protein] reductase (NADH) (n-C18:0) (EC 1.3.1.9), no gene assigned.
- H+ + NADPH + Trans-octadec-2-enoyl-[acyl-carrier protein] => NADP+ + Octadecanoyl-ACP (n-C18:0ACP) in the cytosol. Enoyl-[acyl-carrier-protein] reductase (NADPH) (n-C18:0) (EC 1.3.1.10), no gene assigned.
- ACP + ATP C10H12N5O13P3 + Tetradecenoate (n-C14:1) => Cis-tetradec-7-enoyl-[acyl-carrier protein] (n-C14:1) + Diphosphate + AMP C10H12N5O7P in the cytosol. Acyl-[acyl-carrier-protein] synthetase  (n-C14:1) (EC 6.2.1.20), no gene assigned.
- ACP + ATP C10H12N5O13P3 + Hexadecanoate (n-C16:0) => Palmitoyl-ACP (n-C16:0ACP) + Diphosphate + AMP C10H12N5O7P in the cytosol. Acyl-[acyl-carrier-protein] synthetase  (n-C16:0) (EC 6.2.1.20), no gene assigned.
- H2O + Palmitoyl-ACP (n-C16:0ACP) => H+ + Hexadecanoate (n-C16:0) + ACP in the cytosol. Fatty-acyl-ACP hydrolase (EC 3.1.2.14), no gene assigned.
- ACP + ATP C10H12N5O13P3 + Hexadecenoate (n-C16:1) => Cis-hexadec-9-enoyl-[acyl-carrier protein] (n-C16:1) + Diphosphate + AMP C10H12N5O7P in the cytosol. Acyl-[acyl-carrier-protein] synthetase  (n-C16:1), no gene assigned.
- H+ + Cis-hexadec-9-enoyl-[acyl-carrier protein] (n-C16:1) + Malonyl-[acyl-carrier protein] => CO2 + 3-oxo-cis-vacc-11-enoyl-[acyl-carrier protein] + ACP in the cytosol. 3-oxoacyl-[acyl-carrier-protein] synthase (n-C18:1) (EC 2.3.1.179), no gene assigned.
- ACP + ATP C10H12N5O13P3 + Octadecenoate (n-C18:1) => Cis-octadec-11-enoyl-[acyl-carrier protein] (n-C18:1) + Diphosphate + AMP C10H12N5O7P in the cytosol. Acyl-[acyl-carrier-protein] synthetase  (n-C18:1), no gene assigned.
- ACP + ATP C10H12N5O13P3 + Decanoate (n-C10:0) => Decanoyl-ACP (n-C10:0ACP) + Diphosphate + AMP C10H12N5O7P in the cytosol. Acyl-[acyl-carrier-protein] synthetase  (n-C10:0) (EC 6.2.1.20), no gene assigned.
- Decanoyl-ACP (n-C10:0ACP) + H+ + Malonyl-[acyl-carrier protein] => CO2 + ACP + 3-Oxododecanoyl-[acyl-carrier protein] in the cytosol. 3-oxoacyl-[acyl-carrier-protein] synthase (n-C12:0) (EC 2.3.1.86), no gene assigned.
- 3-Oxododecanoyl-[acyl-carrier protein] + H+ + NADPH <=> NADP+ + (R)-3-Hydroxydodecanoyl-[acyl-carrier protein] in the cytosol. 3-oxoacyl-[acyl-carrier-protein] reductase (n-C12:0) (EC 1.1.1.100, 2.3.1.-, 2.3.1.85), no gene assigned.
- (R)-3-Hydroxydodecanoyl-[acyl-carrier protein] => Trans-Dodec-2-enoyl-[acyl-carrier protein] + H2O in the cytosol. 3-hydroxyacyl-[acyl-carrier-protein] dehydratase (n-C12:0) (EC 2.3.1.-, 2.3.1.85, 2.3.1.86), no gene assigned.
- H+ + NADPH + Trans-Dodec-2-enoyl-[acyl-carrier protein] => NADP+ + Dodecanoyl-ACP (n-C12:0ACP) in the cytosol. Enoyl-[acyl-carrier-protein] reductase (NADPH) (n-C12:0) (EC 2.3.1.86), no gene assigned.
- Dodecanoyl-ACP (n-C12:0ACP) + H+ + Malonyl-[acyl-carrier protein] => CO2 + ACP + 3-Oxotetradecanoyl-[acyl-carrier protein] in the cytosol. 3-oxoacyl-[acyl-carrier-protein] synthase (n-C14:0) (EC 2.3.1.86), no gene assigned.
- 3-Oxotetradecanoyl-[acyl-carrier protein] + H+ + NADPH <=> (R)-3-Hydroxytetradecanoyl-[acyl-carrier protein] + NADP+ in the cytosol. 3-oxoacyl-[acyl-carrier-protein] reductase (n-C14:0) (EC 1.1.1.100, 2.3.1.-, 2.3.1.85), no gene assigned.
- (R)-3-Hydroxytetradecanoyl-[acyl-carrier protein] => Trans-Tetradec-2-enoyl-[acyl-carrier protein] + H2O in the cytosol. 3-hydroxyacyl-[acyl-carrier-protein] dehydratase (n-C14:0) (EC 2.3.1.-, 2.3.1.85, 2.3.1.86), no gene assigned.
- H+ + NADPH + Trans-Tetradec-2-enoyl-[acyl-carrier protein] => NADP+ + Myristoyl-ACP (n-C14:0ACP) in the cytosol. Enoyl-[acyl-carrier-protein] reductase (NADPH) (n-C14:0) (EC 2.3.1.86), no gene assigned.
- H2O + Myristoyl-ACP (n-C14:0ACP) => H+ + Tetradecanoate (n-C14:0) + ACP in the cytosol. Fatty-acyl-ACP hydrolase (EC 3.1.2.14), no gene assigned.
- Dodecanoyl-ACP (n-C12:0ACP) + H2O => Dodecanoate (n-C12:0) + H+ + ACP in the cytosol. Fatty-acyl-ACP hydrolase (EC 3.1.2.21), no gene assigned.
- Decanoyl-ACP (n-C10:0ACP) + H2O => H+ + ACP + Decanoate (n-C10:0) in the cytosol. Fatty-acyl-ACP hydrolase (EC 3.1.2.21), no gene assigned.
- H2O + Cis-hexadec-9-enoyl-[acyl-carrier protein] (n-C16:1) => H+ + Hexadecenoate (n-C16:1) + ACP in the cytosol. Fatty-acyl-ACP hydrolase (EC 3.1.2.14), no gene assigned.
- H+ + NADPH + Trans-Hexadec-2-enoyl-[acyl-carrier protein] => NADP+ + Palmitoyl-ACP (n-C16:0ACP) in the cytosol. Enoyl-[acyl-carrier-protein] reductase (NADPH) (n-C16:0) (EC 1.3.1.10), no gene assigned.
- H+ + NADPH + Trans-3-cis-5-dodecenoyl-[acyl-carrier protein] => NADP+ + Cis-dodec-5-enoyl-[acyl-carrier protein] (n-C12:1) in the cytosol. Enoyl-[acyl-carrier-protein] reductase (NADPH) (n-C12:1) (EC 1.3.1.10), no gene assigned.
- Acetoacetyl-ACP + H+ + NADPH <=> NADP+ + (3R)-3-Hydroxyacyl-[acyl-carrier protein] in the cytosol. 3-oxoacyl-[acyl-carrier-protein] reductase (n-C4:0) (EC 1.1.1.100), no gene assigned.
- (3R)-3-Hydroxyacyl-[acyl-carrier protein] => H2O + But-2-enoyl-[acyl-carrier protein] in the cytosol. 3-hydroxyacyl-[acyl-carrier-protein] dehydratase (n-C4:0) (EC 4.2.1.58), no gene assigned.
- But-2-enoyl-[acyl-carrier protein] + H+ + NADPH => NADP+ + Butyryl-ACP (n-C4:0ACP) in the cytosol. Enoyl-[acyl-carrier-protein] reductase (NADPH) (n-C4:0) (EC 2.3.1.86), no gene assigned.
- Butyryl-ACP (n-C4:0ACP) + H+ + Malonyl-[acyl-carrier protein] => CO2 + ACP + 3-Oxohexanoyl-[acyl-carrier protein] in the cytosol. 3-oxoacyl-[acyl-carrier-protein] synthase (n-C6:0) (EC 2.3.1.86), no gene assigned.
- 3-Oxohexanoyl-[acyl-carrier protein] + H+ + NADPH <=> NADP+ + (R)-3-Hydroxyhexanoyl-[acyl-carrier protein] in the cytosol. 3-oxoacyl-[acyl-carrier-protein] reductase (n-C6:0) (EC 1.1.1.100, 2.3.1.-, 2.3.1.85), no gene assigned.
- (R)-3-Hydroxyhexanoyl-[acyl-carrier protein] => Trans-Hex-2-enoyl-[acyl-carrier protein] + H2O in the cytosol. 3-hydroxyacyl-[acyl-carrier-protein] dehydratase (n-C6:0) (EC 2.3.1.-, 2.3.1.85, 2.3.1.86), no gene assigned.
- H+ + NADH + Trans-Hex-2-enoyl-[acyl-carrier protein] => NAD+ + Hexanoyl-ACP (n-C6:0ACP) in the cytosol. Enoyl-[acyl-carrier-protein] reductase (NADH) (n-C6:0) (EC 2.3.1.-), no gene assigned.
- H+ + NADPH + Trans-Hex-2-enoyl-[acyl-carrier protein] => NADP+ + Hexanoyl-ACP (n-C6:0ACP) in the cytosol. Enoyl-[acyl-carrier-protein] reductase (NADPH) (n-C6:0) (EC 2.3.1.86), no gene assigned.
- 3-Oxooctanoyl-[acyl-carrier protein] + H+ + NADPH <=> NADP+ + (R)-3-Hydroxyoctanoyl-[acyl-carrier protein] in the cytosol. 3-oxoacyl-[acyl-carrier-protein] reductase (n-C8:0) (EC 1.1.1.100, 2.3.1.-, 2.3.1.85), no gene assigned.
- 2 ala-D + ATP C10H12N5O13P3 <=> ADP C10H12N5O10P2 + H+ + D-Alanyl-D-alanine + Phosphate in the cytosol. D-alanine-D-alanine ligase (reversible) (EC 6.3.2.4), no gene assigned.
- D-Alanyl-D-alanine + ATP C10H12N5O13P3 + UDP-N-acetylmuramoyl-L-alanyl-D-gamma-glutamyl-meso-2,6-diaminopimelate => ADP C10H12N5O10P2 + H+ + Phosphate + UDP-N-acetylmuramoyl-L-alanyl-D-glutamyl-meso-2,6-diaminopimeloyl-D-alanyl-D-alanine in the cytosol. UDP-N-acetylmuramoyl-L-alanyl-D-glutamyl-meso-2,6-diaminopimeloyl-D-alanyl-D-alanine synthetase (EC 6.3.2.10), no gene assigned.
- Undecaprenyl phosphate + UDP-N-acetylmuramoyl-L-alanyl-D-glutamyl-meso-2,6-diaminopimeloyl-D-alanyl-D-alanine => Undecaprenyl-diphospho-N-acetylmuramoyl-L-alanyl-D-glutamyl-meso-2,6-diaminopimeloyl-D-alanyl-D-alanine + UMP C9H11N2O9P in the cytosol. Phospho-N-acetylmuramoyl-pentapeptide-transferase (meso-2,6-diaminopimelate) (EC 2.7.8.13), no gene assigned.
- H+ + NADH + Trans-3-cis-9-palmitoleoyl-[acyl-carrier protein] => Cis-hexadec-9-enoyl-[acyl-carrier protein] (n-C16:1) + NAD+ in the cytosol. Enoyl-[acyl-carrier-protein] reductase (NADH) (n-C16:1) (EC 1.3.1.9), no gene assigned.
- H+ + NADPH + Trans-3-cis-9-palmitoleoyl-[acyl-carrier protein] => NADP+ + Cis-hexadec-9-enoyl-[acyl-carrier protein] (n-C16:1) in the cytosol. Enoyl-[acyl-carrier-protein] reductase (NADPH) (n-C16:1) (EC 1.3.1.10), no gene assigned.
- H+ + NADPH + Trans-Oct-2-enoyl-[acyl-carrier protein] => NADP+ + Octanoyl-ACP (n-C8:0ACP) in the cytosol. Enoyl-[acyl-carrier-protein] reductase (NADPH) (n-C8:0) (EC 2.3.1.86), no gene assigned.
- H+ + Malonyl-[acyl-carrier protein] + Octanoyl-ACP (n-C8:0ACP) => CO2 + ACP + 3-Oxodecanoyl-[acyl-carrier protein] in the cytosol. 3-oxoacyl-[acyl-carrier-protein] synthase (n-C10:0) (EC 2.3.1.86), no gene assigned.
- 3-Oxodecanoyl-[acyl-carrier protein] + H+ + NADPH <=> NADP+ + (R)-3-Hydroxydecanoyl-[acyl-carrier protein] in the cytosol. 3-oxoacyl-[acyl-carrier-protein] reductase (n-C10:0) (EC 1.1.1.100, 2.3.1.-, 2.3.1.85), no gene assigned.
- (R)-3-Hydroxydecanoyl-[acyl-carrier protein] => H2O + Trans-Dec-2-enoyl-[acyl-carrier protein] in the cytosol. 3-hydroxyacyl-[acyl-carrier-protein] dehydratase (n-C10:0) (EC 2.3.1.-, 2.3.1.85, 2.3.1.86), no gene assigned.
- H+ + NADH + Trans-Dec-2-enoyl-[acyl-carrier protein] => Decanoyl-ACP (n-C10:0ACP) + NAD+ in the cytosol. Enoyl-[acyl-carrier-protein] reductase (NADH) (n-C10:0) (EC 2.3.1.-), no gene assigned.
- H+ + NADPH + Trans-Dec-2-enoyl-[acyl-carrier protein] => NADP+ + Decanoyl-ACP (n-C10:0ACP) in the cytosol. Enoyl-[acyl-carrier-protein] reductase (NADPH) (n-C10:0) (EC 2.3.1.86), no gene assigned.
- Trans-Dec-2-enoyl-[acyl-carrier protein] <=> Cis-dec-3-enoyl-[acyl-carrier protein] (n-C10:1) in the cytosol. Trans-2-decenoyl-ACP isomerase, no gene assigned.
- Ethanolamine => Ammonium + Acetaldehyde in the cytosol. Ethanolamine ammonia-lyase (EC 4.3.1.7), no gene assigned.
- Decanoyl-CoA (n-C10:0CoA) + H2O => H+ + CoA + Decanoate (n-C10:0) in the cytosol. Fatty-acid-CoA thioesterase (decanoate) (EC 3.1.2.2), no gene assigned.
- H2O + Palmitoyl-CoA (n-C16:0CoA) => H+ + Hexadecanoate (n-C16:0) + CoA in the cytosol. Fatty-acid-CoA thioesterase (hexadecanoate) (EC 3.1.2.2, 3.1.2.22), no gene assigned.
- H2O + Octanoyl-CoA (n-C8:0CoA) => H+ + Octanoate (n-C8:0) + CoA in the cytosol. Fatty-acid-CoA thioesterase (octanoate), no gene assigned.
- ATP C10H12N5O13P3 [cytosol] + CoA [cytosol] + Dodecanoate (n-C12:0) [periplasm] + H+ [periplasm] => H+ [cytosol] + Diphosphate [cytosol] + AMP C10H12N5O7P [cytosol] + Dodecanoyl-CoA (n-C12:0CoA) [cytosol]. Fatty-acid-CoA ligase (dodecanoate transport via vectoral Co-A coupling), no gene assigned.
- ATP C10H12N5O13P3 [cytosol] + CoA [cytosol] + H+ [periplasm] + Tetradecanoate (n-C14:0) [periplasm] => H+ [cytosol] + Tetradecanoyl-CoA (n-C14:0CoA) [cytosol] + Diphosphate [cytosol] + AMP C10H12N5O7P [cytosol]. Fatty-acid-CoA ligase (tetradecanoate transport via vectoral Co-A coupling), no gene assigned.
- H2O + Tetradecanoyl-CoA (n-C14:0CoA) => H+ + Tetradecanoate (n-C14:0) + CoA in the cytosol. Fatty-acid-CoA thioesterase (tetradecanoate) (EC 3.1.2.2), no gene assigned.
- ATP C10H12N5O13P3 [cytosol] + CoA [cytosol] + H+ [periplasm] + Tetradecenoate (n-C14:1) [periplasm] => Tetradecenoyl-CoA (n-C14:1CoA) [cytosol] + H+ [cytosol] + Diphosphate [cytosol] + AMP C10H12N5O7P [cytosol]. Fatty-acid-CoA ligase (tetradecenoate transport via vectoral Co-A coupling), no gene assigned.
- H2O + Tetradecenoyl-CoA (n-C14:1CoA) => H+ + Tetradecenoate (n-C14:1) + CoA in the cytosol. Fatty-acid-CoA thioesterase (tetradecenoate), no gene assigned.
- ATP C10H12N5O13P3 [cytosol] + CoA [cytosol] + H+ [periplasm] + Octadecanoate (n-C18:0) [periplasm] => Stearoyl-CoA (n-C18:0CoA) [cytosol] + H+ [cytosol] + Diphosphate [cytosol] + AMP C10H12N5O7P [cytosol]. Fatty-acid-CoA ligase (octadecanoate transport via vectoral Co-A coupling), no gene assigned.
- H2O + Stearoyl-CoA (n-C18:0CoA) => H+ + Octadecanoate (n-C18:0) + CoA in the cytosol. Fatty-acid-CoA thioesterase (octadecanoate) (EC 3.1.2.2), no gene assigned.
- ATP C10H12N5O13P3 [cytosol] + CoA [cytosol] + H+ [periplasm] + Octadecenoate (n-C18:1) [periplasm] => H+ [cytosol] + Octadecenoyl-CoA (n-C18:1CoA) [cytosol] + Diphosphate [cytosol] + AMP C10H12N5O7P [cytosol]. Fatty-acid-CoA ligase (octadecenoate transport via vectoral Co-A coupling), no gene assigned.
- H2O + Octadecenoyl-CoA (n-C18:1CoA) => H+ + Octadecenoate (n-C18:1) + CoA in the cytosol. Fatty-acid-CoA thioesterase (octadecenoate), no gene assigned.
- ATP C10H12N5O13P3 [cytosol] + CoA [cytosol] + H+ [periplasm] + Hexanoate (n-C6:0) [periplasm] => H+ [cytosol] + Hexanoyl-CoA (n-C6:0CoA) [cytosol] + Diphosphate [cytosol] + AMP C10H12N5O7P [cytosol]. Fatty-acid-CoA ligase (hexanoate transport via vectoral Co-A coupling), no gene assigned.
- H2O + Hexanoyl-CoA (n-C6:0CoA) => Hexanoate (n-C6:0) + H+ + CoA in the cytosol. Fatty-acid-CoA thioesterase (hexanoate), no gene assigned.
- Acetyl-CoA + D-Glucosamine 1-phosphate => H+ + N-Acetyl-D-glucosamine 1-phosphate + CoA in the cytosol. Glucosamine-1-phosphate N-acetyltransferase (EC 2.3.1.157, 2.3.1.4), no gene assigned.
- D-Fructose 6-phosphate + gln-L => glu-L + D-Glucosamine 6-phosphate in the cytosol. Glutamine-fructose-6-phosphate transaminase (EC 2.6.1.16), no gene assigned.
- D-Glucosamine 1-phosphate <=> D-Glucosamine 6-phosphate in the cytosol. Phosphoglucosamine mutase (EC 5.4.2.10), no gene assigned.
- glu-D <=> glu-L in the cytosol. Glutamate racemase (EC 5.1.1.3), no gene assigned.
- DTDP-4-dehydro-6-deoxy-D-glucose + glu-L => 2-Oxoglutarate + DTDP-4-amino-4,6-dideoxy-D-galactose in the cytosol. DTDP-4-amino-4,6-dideoxy-D-glucose transaminase (EC 2.6.1.59), no gene assigned.
- Acetyl-CoA + DTDP-4-amino-4,6-dideoxy-D-galactose => H+ + CoA + DTDP-4-acetamido-4,6-dideoxy-D-galactose in the cytosol. DTDP-4-amino-4,6-dideoxy-D-glucose acetyltransferase (EC 2.3.1.210), no gene assigned.
- DTDP-4-acetamido-4,6-dideoxy-D-galactose + Undecaprenyl-diphospho-N-acetylglucosamine-N-acetylmannosaminuronate => H+ + DTDP C10H13N2O11P2 + Undecaprenyl-diphospho N-acetylglucosamine-N-acetylmannosaminuronate-N-acetamido-4,6-dideoxy-D-galactose in the cytosol. DTDP-N-4-acetamido-4,6-dideoxy-D-galactose transferase (EC 2.4.1.325), no gene assigned.
- H2O + mi1p-D => Myo-Inositol + Phosphate in the cytosol. Myo-inositol 1-phosphatase (EC 3.1.3.25), no gene assigned.
- DTDPglucose => H2O + DTDP-4-dehydro-6-deoxy-D-glucose in the cytosol. DTDPglucose 4,6-dehydratase (EC 4.2.1.46), no gene assigned.
- UDP-N-acetyl-D-glucosamine <=> UDP-N-acetyl-D-mannosamine in the cytosol. UDP-N-acetylglucosamine 2-epimerase (EC 5.1.3.14), no gene assigned.
- H2O + 2 NAD+ + UDP-N-acetyl-D-mannosamine => 3 H+ + UDP-N-acetyl-D-mannosaminouronate + 2 NADH in the cytosol. UDP-N-acetyl-D-mannosamine oxidoreductase (EC 1.1.1.336), no gene assigned.
- UDP-N-acetyl-D-mannosaminouronate + Undecaprenyl diphospho N-acetyl-glucosamine => H+ + Undecaprenyl-diphospho-N-acetylglucosamine-N-acetylmannosaminuronate + UDP C9H11N2O12P2 in the cytosol. UDP-N-acetyl-D-mannosaminuronic acid transferase (EC 2.4.1.180), no gene assigned.
- Phosphoenolpyruvate + UDP-N-acetyl-D-glucosamine => UDP-N-acetyl-3-O-(1-carboxyvinyl)-D-glucosamine + Phosphate in the cytosol. UDP-N-acetylglucosamine 1-carboxyvinyltransferase (EC 2.5.1.7), no gene assigned.
- H+ + NADPH + UDP-N-acetyl-3-O-(1-carboxyvinyl)-D-glucosamine => NADP+ + UDP-N-acetylmuramate in the cytosol. UDP-N-acetylenolpyruvoylglucosamine reductase (EC 1.3.1.98), no gene assigned.
- ala-L + ATP C10H12N5O13P3 + UDP-N-acetylmuramate => ADP C10H12N5O10P2 + H+ + Phosphate + UDP-N-acetylmuramoyl-L-alanine in the cytosol. UDP-N-acetylmuramoyl-L-alanine synthetase (EC 6.3.2.8), no gene assigned.
- ATP C10H12N5O13P3 + glu-D + UDP-N-acetylmuramoyl-L-alanine => UDP-N-acetylmuramoyl-L-alanyl-D-glutamate + ADP C10H12N5O10P2 + H+ + Phosphate in the cytosol. UDP-N-acetylmuramoyl-L-alanyl-D-glutamate synthetase (EC 6.3.2.9), no gene assigned.
- Meso-2,6-Diaminoheptanedioate + ATP C10H12N5O13P3 + UDP-N-acetylmuramoyl-L-alanyl-D-glutamate => ADP C10H12N5O10P2 + H+ + UDP-N-acetylmuramoyl-L-alanyl-D-gamma-glutamyl-meso-2,6-diaminopimelate + Phosphate in the cytosol. UDP-N-acetylmuramoyl-L-alanyl-D-glutamyl-meso-2,6-diaminopimelate synthetase (EC 6.3.2.13), no gene assigned.
- H2O + Undecaprenyl diphosphate => H+ + Undecaprenyl phosphate + Phosphate in the cytosol. Undecaprenyl-diphosphatase, no gene assigned.
- UDP-N-acetyl-D-glucosamine + Undecaprenyl phosphate => Undecaprenyl diphospho N-acetyl-glucosamine + UMP C9H11N2O9P in the cytosol. UDP-N-acetylglucosamine:undecaprenylphosphate N-acetylglucosamine -1-phosphate transferase, no gene assigned.
- H2O + Undecaprenyl diphosphate => Phosphate + Undecaprenyl phosphate + H+ in the periplasm. Undecaprenyl-diphosphatase (periplasm), no gene assigned.
- UDPgalactose => UDP-D-galacto-1,4-furanose in the cytosol. UDPgalactopyranose mutase (EC 5.4.99.9), no gene assigned.
- H2O + 2 NAD+ + UDPglucose => 3 H+ + UDP-D-glucuronate + 2 NADH in the cytosol. UDPglucose 6-dehydrogenase (EC 1.1.1.22), no gene assigned.
- GDP-4-dehydro-6-deoxy-D-mannose => GDP-4-oxo-L-fucose in the cytosol. GDP-4-dehydro-6-deoxy-D-mannose epimerase (EC 5), no gene assigned.
- GDP-4-oxo-L-fucose + H+ + NADPH => NADP+ + GDP-L-fucose in the cytosol. GDP-4-oxo-L-fucose reductase (EC 1.1.1.271), no gene assigned.
- GDP-D-mannose + H2O => H+ + D-Mannose + GDP C10H12N5O11P2 in the cytosol. GDP-mannose mannosyl hydrolase, no gene assigned.
- GDP-D-mannose + H2O => D-Mannose 1-phosphate + 2 H+ + GMP C10H12N5O8P in the cytosol. GDP-mannose phyrophosphatase (EC 3.6.1.-, 3.6.1.21), no gene assigned.
- GDP C10H12N5O11P2 + H+ + D-Mannose 1-phosphate => Phosphate + GDP-D-mannose in the cytosol. Mannose-1-phosphate guanylyltransferase (GDP) (EC 2.7.7.22), no gene assigned.
- GDP-D-mannose => GDP-4-dehydro-6-deoxy-D-mannose + H2O in the cytosol. GDP-D-mannose dehydratase (EC 4.2.1.47), no gene assigned.